Vitamin B6 metabolism in Secundilactobacillus paracollinoides
Subsystem of Lactobacillus paracollinoides strain TMW 1.1979 (Tjmoutinho/Lactobacillus), a genome-scale metabolic model of Secundilactobacillus paracollinoides. It holds 9 reactions and 6 genes.
The model file names no subsystems; reactions are grouped by the subsystem or pathway that their identifiers have in BiGG, VMH, KEGG or MetaCyc, so a group may be only a fragment of its pathway.

- H2O + NAD + D-Erythrose4-phosphate -> NADH + 2 H+ + 4-Phosphoerythronate in the cytosol. D-erythrose 4-phosphate:NAD+ oxidoreductase (EC 1.2.1.72), encoded by 240427_._19_._peg_._2055.
- ATP + Pyridoxal <-> ADP + Pyridoxal phosphate + H+ in the cytosol. ATP:pyridoxal 5'-phosphotransferase (EC 2.7.1.35), encoded by 240427_._19_._peg_._152 or 240427_._19_._peg_._1952.
- H2O + 4-(Phosphonooxy)-threonine -> Phosphate + 4-Hydroxy-L-threonine in the cytosol. O-Phospho-4-hydroxy-L-threonine phospho-lyase (adding water) (EC 4.2.3.1), encoded by 240427_._19_._peg_._610.
- ATP + Pyridoxol <-> ADP + H+ + Pyridoxine phosphate in the cytosol. ATP:pyridoxine 5'-phosphotransferase (EC 2.7.1.-, 2.7.1.35), encoded by 240427_._19_._peg_._152 or 240427_._19_._peg_._1952.
- O2 + Pyridoxine phosphate -> Pyridoxal phosphate + H2O2 in the cytosol. Pyridoxine 5-phosphate:oxygen oxidoreductase (deaminating) (EC 1.4.3.5), encoded by 240427_._19_._peg_._1533.
- ATP + PM <-> ADP + H+ + Pyridoxamine phosphate in the cytosol. ATP:pyridoxal 5'-phosphotransferase (EC 2.7.1.35), encoded by 240427_._19_._peg_._152 or 240427_._19_._peg_._1952.
- H2O + O2 + Pyridoxamine phosphate -> NH3 + Pyridoxal phosphate + H2O2 in the cytosol. Pyridoxamine-5'-phosphate:oxygen oxidoreductase (deaminating) (EC 1.4.3.5), encoded by 240427_._19_._peg_._1533.
- 2-Oxoglutarate + 4-(Phosphonooxy)-threonine <-> L-Glutamate + 2-Oxo-3-hydroxy-4-phosphobutanoate in the cytosol. O-Phospho-4-hydroxy-L-threonine:2-oxoglutarate aminotransferase (EC 2.6.1.52), encoded by 240427_._19_._peg_._1543.
- L-Glutamine + Glyceraldehyde3-phosphate + D-Ribulose5-phosphate -> 3 H2O + Phosphate + Pyridoxal phosphate + L-Glutamate + H+ in the cytosol. Pyridoxal 5-phosphate synthase, no gene assigned.

Genes: 240427_._19_._peg_._2055, 240427_._19_._peg_._1533, 240427_._19_._peg_._152, 240427_._19_._peg_._1952, 240427_._19_._peg_._610, 240427_._19_._peg_._1543